Organism: Megasphaera elsdenii
Category: Metabolite Pathway / Metabolic
Propagated by homology from SMP0653539

Description
The metabolism of 1-Acyl-sn-glycero-3-phosphoethanolamine compounds represents a tightly coordinated sequence of biosynthetic and degradative processes that connect lipid metabolism with central carbon pathways such as glycolysis. The pathway typically begins with the formation of glycerol 3-phosphate, generated through the NADPH-dependent reduction of dihydroxyacetone phosphate (DHAP) by glycerol-3-phosphate dehydrogenase, linking the lipid pathway to glycolytic intermediates. This glycerol 3-phosphate then serves as a foundational scaffold for phospholipid biosynthesis. In the first acylation step, glycerol-3-phosphate acyltransferase transfers an acyl group from a corresponding acyl-CoA (such as lauroyl-, myristoyl-, or palmitoyl-CoA) to the sn-1 position, producing a lysophosphatidic acid (LysoPA) species. A second acyl chain, typically unsaturated, is added at the sn-2 position by 1-acylglycerol-3-phosphate O-acyltransferase, forming a fully acylated phosphatidic acid (PA). This PA is then activated by CDP-diglyceride synthetase using cytidine triphosphate (CTP) to yield CDP-diacylglycerol (CDP-DG), a key intermediate in the biosynthesis of phospholipids. Through the action of phosphatidylserine synthase, L-serine is incorporated to form phosphatidylserine (PS), which is subsequently decarboxylated by phosphatidylserine decarboxylase to produce phosphatidylethanolamine (PE). This PE can then undergo N-acylation of its ethanolamine headgroup, catalyzed by phospholipase A1, which transfers an additional acyl group (often saturated) from an acyl-CoA to form 1-Acyl-sn-glycero-3-phosphoethanolamine (N-acyl-PE). At this point, the N-acyl-PE molecule may function as a membrane-associated signaling or structural lipid. However, it can also be routed back into central metabolism. Glycerophosphoryl diester phosphodiesterase hydrolyzes the compound to yield 1-acyl-sn-glycerol 3-phosphate, ethanolamine, and a proton. The liberated ethanolamine is further catabolized by ethanolamine ammonia-lyase, which converts it into acetaldehyde and ammonia. Acetaldehyde is then oxidized by acetaldehyde dehydrogenase in the presence of NAD⁺ and Coenzyme A to form acetyl-CoA, a core metabolic intermediate that feeds directly into the TCA cycle or glycolysis via the acetyl-CoA.

Pathway: 2-Acyl-sn-glycero-3-phosphoglycerol (N-C16:1) metabolism (SMP0701630)